One subsystem of AGORA2 Salmonella enterica subsp enterica serovar Newport str SL317, a genome-scale metabolic model of Salmonella enterica subsp enterica serovar Newport str SL317, version 2.01: 5 reactions and 5 genes.

1. 6-phospho-3-hexuloisomerase, EC 5.3.1.27
   D-arabino-6-Phospho-hex-3-ulose <=> D-Fructose 6-phosphate  (cytosol)
   Genes: WP_001149561.1 or SNSL317_RS18275

2. alpha,beta-Dihydroxyethyl-TPP:formaldehyde glycolaldehydetransferase
   alpha,beta-Dihydroxyethyl-ThDP + formaldehyde <=> glycerone + H+ + Thiamine diphosphate  (cytosol)
   Genes: WP_000006777.1

3. D-Xylulose-5-phosphate:formaldehyde glycolaldehydetransferase
   formaldehyde + D-xylulose 5-phosphate(2-) <=> glycerone + Glyceraldehyde 3-phosphate  (cytosol)
   Genes: WP_000006777.1

4. formaldehyde dehydrogenase, EC 1.1.1, 1.1.1.284
   hydroxymethylglutathione + NAD+ <=> S-formylglutathionate(1-) + H+ + NADH  (cytosol)
   Genes: SNSL317_RS09985

5. S-(hydroxymethyl)glutathione:NADP+ oxidoreductase, EC 1.1.1.284
   S-(hydroxymethyl)glutathione(1-) + NADP+ <=> S-formylglutathionate(1-) + H+ + NADPH  (cytosol)
   Genes: WP_000646109.1 or SNSL317_RS09985

Subsystem: Methane metabolism